Lactobacillus suebicus DSM 5007 = KCTC 3549 (Tjmoutinho/Lactobacillus): Fructose and mannose metabolism
Organism: Paucilactobacillus suebicus DSM 5007 = KCTC 3549
5 reactions and 5 genes.
The model file names no subsystems; reactions are grouped by the subsystem or pathway that their identifiers have in BiGG, VMH, KEGG or MetaCyc, so a group may be only a fragment of its pathway.

1. ATP:D-glyceraldehyde 3-phosphotransferase (rxn00780_c), EC 2.7.1.28
   ATP + D-Glyceraldehyde <-> ADP + H+ + Glyceraldehyde3-phosphate  (cytosol)
   Genes: 1423807_._3_._peg_._465

2. ATP:D-fructose 1-phosphotransferase (rxn00627_c), EC 2.7.1.3
   ATP + D-Fructose <-> ADP + H+ + D-fructose-1-phosphate  (cytosol)
   Genes: 1423807_._3_._peg_._1647

3. ATP:D-fructose-1-phosphate 6-phosphotransferase (rxn01492_c), EC 2.7.1.56
   ATP + D-fructose-1-phosphate <-> ADP + H+ + D-fructose-1,6-bisphosphate  (cytosol)
   Genes: 1423807_._3_._peg_._566

4. L-Rhamnulose-1-phosphate lactaldehyde-lyase (rxn01621_c), EC 4.1.2.19
   L-Rhamnulose 1-phosphate <-> Glycerone-phosphate + L-Lactaldehyde  (cytosol)
   Genes: 1423807_._3_._peg_._1459

5. D-Mannose 6-phosphate 1,6-phosphomutase (rxn01329_c), EC 5.4.2.8
   D-mannose-6-phosphate <-> D-Mannose1-phosphate  (cytosol)
   Genes: 1423807_._3_._peg_._166